CP032419 (sDiegoMart/coralme): Ubiquinone and other terpenoid-quinone biosynthesis
Organism: an organism or community that the file does not name
3 reactions and 2 genes.
The model file names no subsystems; reactions are grouped by the subsystem or pathway that their identifiers have in BiGG, VMH, KEGG or MetaCyc, so a group may be only a fragment of its pathway.

reaction | equation | compartment | EC | gene rule | PMID
S-adenosyl-L-methionine:2-nonaprenyl-3-methyl-5-hydroxy-6-methoxy- | S-Adenosyl-L-methionine + 3-Demethylubiquinol-9 <=> H+ + S-Adenosyl-L-homocysteine + Ubiquinol-9 | cytosol | 2.1.1.222, 2.1.1.64 | G_PA14_23220 | -
2-octaprenyl-6-hydroxyphenol methylase | S-Adenosyl-L-methionine + 2-Octaprenyl-6-hydroxyphenol <=> H+ + S-Adenosyl-L-homocysteine + 2-Octaprenyl-6-methoxyphenol | cytosol | 2.1.1.222, 2.1.1.64 | G_PA14_23220 | -
solanesyl-diphosphate:4-hydroxybenzoate nonaprenyltransferase | 4-Hydroxybenzoate + Solanesyl diphosphate => Diphosphate + Nonaprenyl-4-hydroxybenzoate | cytosol | 2.5.1.39 | G_PA14_70730 | -

Genes: G_PA14_23220, G_PA14_70730